# Taurine and hypotaurine metabolism - Bacillus velezensis UCMB5113
KEGG pathway bamn00430
Organism: Bacillus velezensis UCMB5113 (Prokaryotes > Bacteria > Bacilli > Bacillus)
Genes are placed on KEGG's reference pathway by orthology. The organism may not use every step.
Class: Metabolism > Metabolism of other amino acids

[Phosphate acetyltransferase-acetate kinase pathway, acetyl-CoA => acetate (module M00579, complete in this genome)]
1. Acetyl-CoA <=> Acetyl phosphate. Acetyl-CoA + Orthophosphate <=> CoA + Acetyl phosphate (R00230, EC 2.3.1.8). Catalysed by phosphate acetyltransferase: pta (BASU_3399).
2. Acetyl phosphate <=> Acetate. ATP + Acetate <=> ADP + Acetyl phosphate (R00315, EC 2.7.2.1). Catalysed by acetate kinase: ackA (BASU_2587).

[Further reactions]
- L-Glutamate => 2-Oxoglutarate. L-Glutamate + NAD+ + H2O <=> 2-Oxoglutarate + Ammonia + NADH + H+ (R00243, EC 1.4.1.2). Catalysed by glutamate dehydrogenase: gudB (BASU_2039), rocG (BASU_3413).
- Taurine => 5-L-Glutamyl-taurine. (5-L-Glutamyl)-peptide + Taurine <=> Peptide + 5-L-Glutamyl-taurine (R01687, EC 2.3.2.2). Catalysed by gamma-glutamyltranspeptidase / glutathione hydrolase: ggt (BASU_1808), ywrD (BASU_3244).
- Taurine + Pyruvate <=> Sulfoacetaldehyde + L-Alanine (R05652, EC 2.6.1.77). Catalysed by taurine-pyruvate aminotransferase: yhxA (BASU_0891).
- L-Alanine <=> Pyruvate. L-Alanine + NAD+ + H2O <=> Pyruvate + Ammonia + NADH + H+ (R00396, EC 1.4.1.1). Catalysed by alanine dehydrogenase: ald (BASU_2820).

[Modules complete in this genome]
- Phosphate acetyltransferase-acetate kinase pathway, acetyl-CoA => acetate (M00579)
